Path2Models BMID000000140303: One carbon pool by folate
Organism: Coxiella burnetii (strain RSA 493 / Nine Mile phase I)
26 reactions and 18 genes.
The model assigns no subsystems; reactions are grouped by the KEGG pathway of their KEGG reaction, so a group may be only a fragment of its pathway. Arrows are two-way because the pipeline did not curate directions.

1. 5,10-Methylenetetrahydrofolate:dUMP C-methyltransferase, EC 2.1.1.45
   (6R)-5,10-methylenetetrahydrofolate + dUMP <-> dTMP + dihydrofolate(2-)  (intracellular)
   Genes: thyA or MetaCyc_GJ7S_1527_MONOMER

2. 5,6,7,8-tetrahydrofolate:NAD+ oxidoreductase, EC 1.5.1.3
   H(+) + NADH(2-) + dihydrofolate(2-) <-> (6S)-5,6,7,8-tetrahydrofolate + NAD(+)  (intracellular)
   Genes: folA

3. dihydrofolate:NAD+ oxidoreductase, EC 1.5.1.3
   H(+) + NADH(2-) + folate <-> dihydrofolate(2-) + NAD(+)  (intracellular)
   Genes: folA

4. 5,6,7,8-tetrahydrofolate:NADP+ oxidoreductase, EC 1.5.1.3
   H(+) + dihydrofolate(2-) + NADPH <-> NADP(+) + (6S)-5,6,7,8-tetrahydrofolate  (intracellular)
   Genes: folA or MetaCyc_GJ7S_1966_MONOMER

5. dihydrofolate:NADP+ oxidoreductase, EC 1.5.1.3
   H(+) + NADPH + folate <-> dihydrofolate(2-) + NADP(+)  (intracellular)
   Genes: folA

6. 5-methyltetrahydrofolate:NADP+ oxidoreductase, EC 1.5.1.20, 1.7.99.5
   H(+) + (6R)-5,10-methylenetetrahydrofolate + NADPH <-> 5-methyltetrahydrofolate(2-) + NADP(+)  (intracellular)
   Genes: metF

7. 5-methyltetrahydrofolate:NAD+ oxidoreductase, EC 1.5.1.20
   H(+) + NADH(2-) + (6R)-5,10-methylenetetrahydrofolate <-> 5-methyltetrahydrofolate(2-) + NAD(+)  (intracellular)
   Genes: metF or MetaCyc_GJ7S_2017_MONOMER

8. 5-Methyltetrahydrofolate:L-homocysteine S-methyltransferase, EC 2.1.1.13, 2.1.1.14
   L-methionine zwitterion + (6S)-5,6,7,8-tetrahydrofolate <-> homocysteine zwitterion + 5-methyltetrahydrofolate(2-)  (intracellular)
   Genes: metE

9. 5-methyltetrahydrofolate:ferredoxin oxidoreductase, EC 1.5.7.1
   2 H(+) + 2 reduced ferredoxin + (6R)-5,10-methylenetetrahydrofolate <-> 2 oxidized ferredoxin + 5-methyltetrahydrofolate(2-)  (intracellular)
   Genes: metF

10. Trimethylsulfonium:tetrahydrofolate N-methyltransferase, EC 2.1.1.19
   H(+) + 5-methyltetrahydrofolate(2-) + dimethyl sulfide <-> trimethylsulfonium + (6S)-5,6,7,8-tetrahydrofolate  (intracellular)

11. 10-Formyltetrahydrofolate:5'-phosphoribosylglycinamide formyltransferase, EC 2.1.2.2
   H(+) + N(2)-formyl-N(1)-(5-phospho-D-ribosyl)glycinamide(2-) + (6S)-5,6,7,8-tetrahydrofolate <-> 10-formyltetrahydrofolate(2-) + N(1)-(5-phospho-D-ribosyl)glycinamide(1-)  (intracellular)
   Genes: purN or purH or MetaCyc_GJ7S_1711_MONOMER

12. 10-Formyltetrahydrofolate:5'-phosphoribosyl-5-amino-4-imidazolecarboxamide formyltransferase, EC 2.1.2.3
   10-formyltetrahydrofolate(2-) + 5-amino-1-(5-phospho-D-ribosyl)imidazole-4-carboxamide(2-) <-> 5-formamido-1-(5-phospho-D-ribosyl)imidazole-4-carboxamide(2-) + (6S)-5,6,7,8-tetrahydrofolate  (intracellular)
   Genes: purH or purN or MetaCyc_GJ7S_341_MONOMER

13. 5,10-Methylenetetrahydrofolate:glycine hydroxymethyltransferase, EC 2.1.2.1
   (6R)-5,10-methylenetetrahydrofolate + H2O + glycine <-> L-serine + (6S)-5,6,7,8-tetrahydrofolate  (intracellular)
   Genes: CBU_1419 or gcvT or MetaCyc_GJ7S_1406_MONOMER

14. S-aminomethyldihydrolipoylprotein:(6S)-tetrahydrofolate aminomethyltransferase (ammonia-forming), EC 2.1.2.10
   NH4(+) + dihydrolipoylprotein + (6R)-5,10-methylenetetrahydrofolate <-> (6S)-5,6,7,8-tetrahydrofolate + S(8)-aminomethyldihydrolipoylprotein  (intracellular)
   Genes: gcvT or CBU_1419

15. R04326, EC 2.1.2.2
   H2O + N(1)-(5-phospho-D-ribosyl)glycinamide(1-) + (6R)-5,10-methenyltetrahydrofolate <-> 2 H(+) + N(2)-formyl-N(1)-(5-phospho-D-ribosyl)glycinamide(2-) + (6S)-5,6,7,8-tetrahydrofolate  (intracellular)
   Genes: purN

16. 10-Formyltetrahydrofolate:L-methionyl-tRNA N-formyltransferase, EC 2.1.2.9
   (6S)-5,6,7,8-tetrahydrofolate + N-formylmethionyl-tRNA(fMet) <-> 10-formyltetrahydrofolate(2-) + Met-tRNA(Met)  (intracellular)
   Genes: fmt

17. 5,10-Methenyltetrahydrofolate 5-hydrolase (decyclizing), EC 3.5.4.9, 6.3.4.3
   H2O + (6R)-5,10-methenyltetrahydrofolate <-> H(+) + 10-formyltetrahydrofolate(2-)  (intracellular)
   Genes: folD

18. Formate:tetrahydrofolate ligase (ADP-forming), EC 3.5.4.9, 6.3.4.3
   ATP + formate + (6S)-5,6,7,8-tetrahydrofolate <-> 10-formyltetrahydrofolate(2-) + ADP + phosphate  (intracellular)
   Genes: purH or purN

19. 10-Formyltetrahydrofolate amidohydrolase, EC 3.5.1.10
   H2O + 10-formyltetrahydrofolate(2-) <-> H(+) + formate + (6S)-5,6,7,8-tetrahydrofolate  (intracellular)

20. 5,6,7,8-tetrahydrofolate:NAD+ oxidoreductase, EC 1.5.1.3
   2 H(+) + 2 NADH(2-) + folate <-> (6S)-5,6,7,8-tetrahydrofolate + 2 NAD(+)  (intracellular)
   Genes: folA

21. 5,10-methylenetetrahydrofolate:NAD+ oxidoreductase, EC 1.5.1.15, 1.5.1.5
   (6R)-5,10-methylenetetrahydrofolate + NAD(+) <-> NADH(2-) + (6R)-5,10-methenyltetrahydrofolate  (intracellular)
   Genes: folD

22. 5,10-methylenetetrahydrofolate:NADP+ oxidoreductase, EC 1.5.1.5
   (6R)-5,10-methylenetetrahydrofolate + NADP(+) <-> (6R)-5,10-methenyltetrahydrofolate + NADPH  (intracellular)
   Genes: folD or MetaCyc_GJ7S_318_MONOMER

23. 5-Formyltetrahydrofolate cyclo-ligase (ADP-forming), EC 6.3.3.2
   H(+) + ATP + 5-Formyltetrahydrofolate <-> H(+) + (6R)-5,10-methenyltetrahydrofolate + ADP + phosphate  (intracellular)
   Genes: CBU_0066

24. S-Aminomethyldihydrolipoylprotein:(6S)-tetrahydrofolate aminomethyltransferase (ammonia-forming), EC 2.1.2.10
   H2O + (6R)-5,10-methenyltetrahydrofolate <-> H(+) + 5-Formyltetrahydrofolate  (intracellular)
   Genes: gcvT

25. 5,6,7,8-tetrahydrofolate:NADP+ oxidoreductase, EC 1.5.1.3
   2 H(+) + 2 NADPH + folate <-> 2 NADP(+) + (6S)-5,6,7,8-tetrahydrofolate  (intracellular)
   Genes: folA

26. 5,10-Methylenetetrahydrofolate:D-alanine 2-hydroxymethyltransferase, EC 2.1.2.7
   D-alanine zwitterion + (6R)-5,10-methylenetetrahydrofolate + H2O <-> 2-methylserine zwitterion + (6S)-5,6,7,8-tetrahydrofolate  (intracellular)
   Genes: CBU_1419 or gcvT

Genes: purN, purH, MetaCyc_GJ7S_1711_MONOMER, MetaCyc_GJ7S_341_MONOMER, thyA, MetaCyc_GJ7S_1527_MONOMER, CBU_1419, gcvT, MetaCyc_GJ7S_1406_MONOMER, folA, MetaCyc_GJ7S_1966_MONOMER, metF, MetaCyc_GJ7S_2017_MONOMER, folD, MetaCyc_GJ7S_318_MONOMER, CBU_0066, fmt, metE